# Cardiolipin Biosynthesis CL(10:0/11:0/i-15:0/i-15:0) (SMP0176326, PW178018)

Organism: Homo sapiens
Category: Metabolic

## Summary
Cardiolipin (CL) is an important component of the inner mitochondrial membrane where it constitutes about 20% of the total lipid composition. It is essential for the optimal function of numerous enzymes that are involved in mitochondrial energy metabolism (Wikipedia). Cardiolipin biosynthesis occurs mainly in the mitochondria, but there also exists an alternative synthesis route for CDP-diacylglycerol that takes place in the endoplasmic reticulum. This second route may supplement this pathway. All membrane-localized enzymes are coloured dark green in the image. First, dihydroxyacetone phosphate (or glycerone phosphate) from glycolysis is used by the cytosolic enzyme glycerol-3-phosphate dehydrogenase [NAD(+)] to synthesize sn-glycerol 3-phosphate. Second, the mitochondrial outer membrane enzyme glycerol-3-phosphate acyltransferase esterifies an acyl-group to the sn-1 position of sn-glycerol 3-phosphate to form 1-acyl-sn-glycerol 3-phosphate (lysophosphatidic acid or LPA). Third, the enzyme 1-acyl-sn-glycerol-3-phosphate acyltransferase converts LPA into phosphatidic acid (PA or 1,2-diacyl-sn-glycerol 3-phosphate) by esterifying an acyl-group to the sn-2 position of the glycerol backbone. PA is then transferred to the inner mitochondrial membrane to continue cardiolipin synthesis. Fourth, magnesium-dependent phosphatidate cytidylyltransferase catalyzes the conversion of PA into CDP-diacylglycerol. Fifth, CDP-diacylglycerol--glycerol-3-phosphate 3-phosphatidyltransferase synthesizes phosphatidylglycerophosphate (PGP). Sixth, phosphatidylglycerophosphatase and protein-tyrosine phosphatase dephosphorylates PGP to form phosphatidylglycerol (PG). Last, cardiolipin synthase catalyzes the synthesis of cardiolipin by transferring a phosphatidyl group from a second CDP-diacylglycerol to PG. It requires a divalent metal cation cofactor.

## Proteins
Glycerol-3-phosphate dehydrogenase [NAD(+)], cytoplasmic (GPD1, P21695); 1-Acyl-sn-glycerol-3-phosphate acyltransferase epsilon (AGPAT5, Q9NUQ2); Phosphatidate cytidylyltransferase 2 (CDS2, O95674); CDP-diacylglycerol--glycerol-3-phosphate 3-phosphatidyltransferase, mitochondrial (PGS1, Q32NB8); Phosphatidylglycerophosphatase and protein-tyrosine phosphatase 1 (PTPMT1, Q8WUK0); Cardiolipin synthase (CRLS1, Q9UJA2); Glycerol-3-phosphate acyltransferase

## Genes in the diagram
GPAM

## Metabolites
CDP-DG(i-15:0/i-15:0); Coenzyme A; Cytidine monophosphate; Cytidine triphosphate; Decanoyl-CoA; Dihydroxyacetone phosphate; Glycerol 3-phosphate; Hydrogen Ion; LysoPA(10:0/0:0); NAD; NADH; PG(16:0/16:0); Phosphate; Pyrophosphate; Undecanoyl-CoA; Water

## Reactions among these elements
1. Dihydroxyacetone phosphate + NADH => Glycerol 3-phosphate + NAD; enzyme: Glycerol-3-phosphate dehydrogenase [NAD(+)], cytoplasmic (GPD1)
2. Decanoyl-CoA + Glycerol 3-phosphate => Coenzyme A + LysoPA(10:0/0:0); enzyme: Glycerol-3-phosphate acyltransferase (GPAM), glycerol-3-phosphate acyltransferase

## References
PMID 16678169, PMID 21173190, PMID 22409430, PMID 18238778, PMID 16460752, PMID 24549054, PMID 7772607, PMID 14702039, PMID 17974005